# Cardiolipin Biosynthesis CL(14:1(9Z)/15:0/16:1(9Z)/27:1(9Z)) (SMP0009933, PW010791)

Organism: Saccharomyces cerevisiae
Category: Metabolite Pathway / Metabolic

## Summary
The biosynthesis of cardiolipin (CL) begins in the endoplasmic reticulum. Glycerone phosphate interacts with an NADPH resulting in the release of NADP and glycerol 3-phosphate. Glycerol 3-phosphate reacts with glycerol-3-phosphate O-acyltransferase resulting in the release of 1-acyl-sn-glycerol 3-phosphate (lysophosphatidic acid or LysoPA). The resulting compound reacts with an acyl-CoA via lysophosphatidate acyltransferase, resulting in the release of a phosphatidic acid (PA or 1,2-diacyl-sn-glycerol 3-phosphate). Phosphatidic acid is transported to the mitochondrial outer membrane. Once in, it gets transported into the mitochondrial inner membrane. The phosphatidic acid reacts with cytidine triphosphate through a phosphatidate cytidyltransferase resulting in the release of a CDP-diacylglycerol (CDP-DG). The resulting compound reacts with a glycerol 3-phosphate through a CDP-diacylglycerol-glycerol-3-phosphate 3-phosphatidyltransferase resulting in the release of cytidine monophosphate and phosphatidylglycerophosphate (PGP). PGP reacts with phosphatidylglycerophosphatase GEP4 resulting in the release of phosphatidylglycerol (PG). PG reacts with a CDP-DG through a cardiolipin synthase resulting in the release of CL and cytidine monophosphate. Cardiolipin remodelling begins with the removal of an acyl chain to form 1-monolysocardiolipin (1-MLCL) via the lipase Cld1p. This is followed by the enzyme Taz1p transferring an acyl chain from a phospholipid (e.g. phosphatidylcholine) to reform cardiolipin.

## Steps
1. Hydrogen Ion + Glycerone phosphate + NADPH => NADP + Glycerol 3-phosphate
2. (2E)-Hexadecenoyl-CoA + Glycerol 3-phosphate => Coenzyme A + 1-palmitoylglycerol 3-phosphate; enzyme: Glycerol-3-phosphate O-acyltransferase (GPT2, SCT1)
3. Palmityl-CoA + 1-palmitoylglycerol 3-phosphate => Coenzyme A + PA(14:1(9Z)/15:0); enzyme: oleoyl-CoA: lysophosphatidate acyltransferase (LOA1, ALE1, TGL4, SLC1, TGL5)
4. Transport: PA(14:1(9Z)/15:0) [Endoplasmic Reticulum] => PA(14:1(9Z)/15:0) [Mitochondrial Outer Membrane]; transporter: ERMES COMPLEX (MMM1, MDM12, MDM10, MDM34)
5. Transport: PA(14:1(9Z)/15:0) [Mitochondrial Outer Membrane] => PA(14:1(9Z)/15:0) [Inner Membrane]; transporter: Ups1/Mdm35p heterodimer (UPS1, MDM35)
6. Cytidine triphosphate + Hydrogen Ion + PA(14:1(9Z)/15:0) => CDP-DG(14:1(9Z)/15:0) + Pyrophosphate; enzyme: Phosphatidate cytidylyltransferase (CDS1, TAM41); EC 2.7.7.41
7. CDP-DG(14:1(9Z)/15:0) + Glycerol 3-phosphate => Cytidine monophosphate + PGP(16:0/16:0) + Hydrogen Ion; enzyme: CDP-diacylglycerol--glycerol-3-phosphate 3-phosphatidyltransferase (PGS1); EC 2.7.8.5
8. Water + PGP(16:0/16:0) => PG(16:0/16:0) + Phosphate; enzyme: Phosphatidylglycerophosphatase GEP4, mitochondrial (GEP4); EC 3.1.3.27
9. PG(16:0/16:0) + CDP-DG(16:1(9Z)/27:1(9Z)) => Cytidine monophosphate + Hydrogen Ion + CL(14:1(9Z)/15:0/16:1(9Z)/27:1(9Z)); enzyme: Cardiolipin synthase (CMP-forming) (CRD1); EC 2.7.8.41
10. CL(14:1(9Z)/15:0/16:1(9Z)/27:1(9Z)) => CL(14:1(9Z)/15:0/16:1(9Z)/27:1(9Z)) (the change is not specified)
11. CL(14:1(9Z)/15:0/16:1(9Z)/27:1(9Z)) => 1-MLCL(0:0/14:1(9Z)/15:0/16:1(9Z)); enzyme: lipase Cldp1 (CENPK1137D_3078)
12. 1-MLCL(0:0/14:1(9Z)/15:0/16:1(9Z)) => 2-MLCL(14:1(9Z)/15:0/16:1(9Z)/0:0)
13. 2-MLCL(14:1(9Z)/15:0/16:1(9Z)/0:0) => 2-MLCL(14:1(9Z)/15:0/16:1(9Z)/0:0) (the change is not specified)
14. 2-MLCL(14:1(9Z)/15:0/16:1(9Z)/0:0) => CL(14:1(9Z)/15:0/16:1(9Z)/27:1(9Z)); enzyme: transacylase Taz1p (CENPK1137D_1833)

## Proteins
Glycerol-3-phosphate O-acyltransferase 2 (GPT2, P36148); Glycerol-3-phosphate O-acyltransferase 1 (SCT1, P32784); acyl-CoA:lyso-phospholipid acyltransferase (ALE1, Q08548); Probable 1-acyl-sn-glycerol-3-phosphate acyltransferase (SLC1, P33333); Lipase 4 (TGL4, P36165); Lysophosphatidic acid:oleoyl-CoA acyltransferase 1 (LOA1, Q06508); Lipase 5 (TGL5, Q12043); CDP-diacylglycerol--glycerol-3-phosphate 3-phosphatidyltransferase (PGS1, P25578); Phosphatidate cytidylyltransferase, mitochondrial (TAM41, P53230); Phosphatidylglycerophosphatase GEP4, mitochondrial (GEP4, P38812); Protein UPS1, mitochondrial (UPS1, Q05776); Mitochondrial distribution and morphology protein 34 (MDM34, P53083); Phosphatidate cytidylyltransferase (CDS1, P38221); Mitochondrial distribution and morphology protein 35 (MDM35, O60200); Maintenance of mitochondrial morphology protein 1 (MMM1, P41800); Mitochondrial distribution and morphology protein 10 (MDM10, P18409); Mitochondrial distribution and morphology protein 12 (MDM12, Q92328); Cardiolipin synthase (CMP-forming) (CRD1, Q07560); lipase Cldp1 (CENPK1137D_3078, N1P9W4); transacylase Taz1p (CENPK1137D_1833, N1NWI7)

## Metabolites
(2E)-Hexadecenoyl-CoA; 1-MLCL(0:0/14:1(9Z)/15:0/16:1(9Z)); 1-palmitoylglycerol 3-phosphate; 2-MLCL(14:1(9Z)/15:0/16:1(9Z)/0:0); CDP-DG(14:1(9Z)/15:0); CDP-DG(16:1(9Z)/27:1(9Z)); CL(14:1(9Z)/15:0/16:1(9Z)/27:1(9Z)); Coenzyme A; Cytidine monophosphate; Cytidine triphosphate; Glycerol 3-phosphate; Glycerone phosphate; Hydrogen Ion; NADP; NADPH; PA(14:1(9Z)/15:0); PG(16:0/16:0); PGP(16:0/16:0); Palmityl-CoA; Phosphate; Pyrophosphate; Water

## References
PMID 8196651, PMID 7961476, PMID 15210723, PMID 7476212, PMID 8789261, PMID 9169874, PMID 11544256, PMID 8196765, PMID 24374639, PMID 7608137, PMID 1332308, PMID 8972579, PMID 8203164